6-gingerol analog biosynthesis (engineered) in an organism or community that the file does not name
Subsystem of GCA_002925905.1 (dienerlab/2026_strain_course), a genome-scale metabolic model of an organism or community that the file does not name. It holds 40 reactions and 4 genes.

reaction | equation | compartment | EC | gene rule | PMID
Butanoate:CoA ligase (AMP-forming) | ATP + CoA + Butyrate -> PPi + H+ + AMP + Butyryl-CoA | cytosol | 6.2.1.2, 6.2.1.3 | PRDB01000002_1_336 | -
Palmitate:CoA ligase (AMP-forming) | ATP + CoA + Palmitate -> PPi + H+ + AMP + Palmitoyl-CoA | cytosol | 6.2.1.2, 6.2.1.3 | PRDB01000002_1_336 | -
acyl-CoA oxidase (hexadecanoyl-CoA), peroxisomal | O2 + Palmitoyl-CoA -> H2O2 + (2E)-Hexadecenoyl-CoA | cytosol | 1.3.3.6 | - | -
Ferulate:CoA ligase (AMP-forming) | ATP + CoA + Ferulate -> PPi + H+ + AMP + Feruloyl-CoA | cytosol | 6.2.1.34 | PRDB01000002_1_336 | -
(S)-Hydroxyoctanoyl-CoA:NAD+ oxidoreductase | NAD + (S)-Hydroxyoctanoyl-CoA <-> H+ + NADH + 3-Oxooctanoyl-CoA | cytosol | 1.1.1.35 | PRDB01000001_1_455 or PRDB01000007_1_10 or PRDB01000009_1_36 | -
FACOAL140(ISO) | ATP + CoA + fa1 -> PPi + AMP + fa1coa | cytosol | 6.2.1.2, 6.2.1.3 | PRDB01000002_1_336 | -
FACOAL150(anteiso) | ATP + CoA + fa4 -> PPi + AMP + fa4coa | cytosol | 6.2.1.2, 6.2.1.3 | PRDB01000002_1_336 | -
FACOAL150(ISO) | ATP + CoA + fa3 -> PPi + AMP + fa3coa | cytosol | 6.2.1.2, 6.2.1.3 | PRDB01000002_1_336 | -
FACOAL160(ISO) | ATP + CoA + fa6 -> PPi + AMP + fa6coa | cytosol | 6.2.1.2, 6.2.1.3 | PRDB01000002_1_336 | -
FACOAL170(anteiso) | ATP + CoA + fa12 -> PPi + AMP + fa12coa | cytosol | 6.2.1.2, 6.2.1.3 | PRDB01000002_1_336 | -
FACOAL170(ISO) | ATP + CoA + fa11 -> PPi + AMP + fa11coa | cytosol | 6.2.1.2, 6.2.1.3 | PRDB01000002_1_336 | -
acyl-coenzyme A ligase | ATP + CoA + Myristic acid -> PPi + H+ + AMP + Myristoyl-CoA | cytosol | 6.2.1.2, 6.2.1.3 | PRDB01000002_1_336 | -
acyl-CoA oxidase | O2 + Myristoyl-CoA -> H2O2 + (2E)-Tetradecenoyl-CoA | cytosol | 1.3.3.6 | - | -
fatty-acid-CoA ligase (decanoate transport via vectoral Co-A coupling) | ATP [cytosol] + CoA [cytosol] + H+ [extracellular space] + Decanoate [extracellular space] -> PPi [cytosol] + 2 H+ [cytosol] + AMP [cytosol] + Decanoyl-CoA [cytosol] | several | 6.2.1.2, 6.2.1.3 | PRDB01000002_1_336 | -
acyl-CoA oxidase (decanoyl-CoA), peroxisomal | O2 + Decanoyl-CoA -> H2O2 + (2E)-Decenoyl-CoA | cytosol | 1.3.3.6 | - | -
fatty-acid-CoA ligase (dodecanoate transport via vectoral Co-A coupling) | ATP [cytosol] + CoA [cytosol] + H+ [extracellular space] + ddca [extracellular space] -> PPi [cytosol] + 2 H+ [cytosol] + AMP [cytosol] + Lauroyl-CoA [cytosol] | several | 6.2.1.2, 6.2.1.3 | PRDB01000002_1_336 | -
acyl-CoA oxidase (dodecanoyl-CoA), peroxisomal | O2 + Lauroyl-CoA -> H2O2 + (2E)-Dodecenoyl-CoA | cytosol | 1.3.3.6 | - | -
fatty-acid-CoA ligase (tetradecanoate transport via vectoral Co-A coupling) | ATP [cytosol] + CoA [cytosol] + H+ [extracellular space] + Myristic acid [extracellular space] -> PPi [cytosol] + 2 H+ [cytosol] + AMP [cytosol] + Myristoyl-CoA [cytosol] | several | 6.2.1.2, 6.2.1.3 | PRDB01000002_1_336 | -
fatty-acid-CoA ligase (tetradecenoate transport via vectoral Co-A coupling) | ATP [cytosol] + CoA [cytosol] + H+ [extracellular space] + tetradecenoate [extracellular space] -> PPi [cytosol] + H+ [cytosol] + AMP [cytosol] + Tetradecenoyl-CoA [cytosol] | several | 6.2.1.2, 6.2.1.3 | PRDB01000002_1_336 | -
fatty-acid-CoA ligase (hexadecanoate transport via vectoral Co-A coupling) | ATP [cytosol] + CoA [cytosol] + H+ [extracellular space] + Palmitate [extracellular space] -> PPi [cytosol] + 2 H+ [cytosol] + AMP [cytosol] + Palmitoyl-CoA [cytosol] | several | 6.2.1.2, 6.2.1.3 | PRDB01000002_1_336 | -
fatty-acid-CoA ligase (hexadecenoate transport via vectoral Co-A coupling) | ATP [cytosol] + CoA [cytosol] + H+ [extracellular space] + hexadecenoate [extracellular space] -> PPi [cytosol] + H+ [cytosol] + AMP [cytosol] + Hexadecenoyl-CoA [cytosol] | several | 6.2.1.2, 6.2.1.3 | PRDB01000002_1_336 | -
fatty-acid-CoA ligase (octadecanoate transport via vectoral Co-A coupling) | ATP [cytosol] + CoA [cytosol] + H+ [extracellular space] + ocdca [extracellular space] -> PPi [cytosol] + 2 H+ [cytosol] + AMP [cytosol] + strcoa [cytosol] | several | 6.2.1.2, 6.2.1.3 | PRDB01000002_1_336 | -
acyl-CoA oxidase (octadecanoyl-CoA), peroxisomal | H+ + O2 + strcoa -> H2O2 + (2E)-Octadecenoyl-CoA | cytosol | 1.3.3.6 | - | -
fatty-acid-CoA ligase (octadecenoate transport via vectoral Co-A coupling) | ATP [cytosol] + CoA [cytosol] + H+ [extracellular space] + octadecenoate [extracellular space] -> PPi [cytosol] + H+ [cytosol] + AMP [cytosol] + Octadecenoyl-CoA [cytosol] | several | 6.2.1.2, 6.2.1.3 | PRDB01000002_1_336 | -
fatty-acid-CoA ligase (hexanoate transport via vectoral Co-A coupling) | ATP [cytosol] + CoA [cytosol] + H+ [extracellular space] + Hexanoate [extracellular space] -> PPi [cytosol] + 2 H+ [cytosol] + AMP [cytosol] + Hexanoyl-CoA [cytosol] | several | 6.2.1.2, 6.2.1.3 | PRDB01000002_1_336 | -
fatty-acid-CoA ligase (octanoate transport via vectoral Co-A coupling) | ATP [cytosol] + CoA [cytosol] + H+ [extracellular space] + octanoate [extracellular space] -> PPi [cytosol] + 2 H+ [cytosol] + AMP [cytosol] + Octanoyl-CoA [cytosol] | several | 6.2.1.2, 6.2.1.3 | PRDB01000002_1_336 | -
octanoyl-CoA ligase | ATP + CoA + octanoate -> PPi + H+ + AMP + Octanoyl-CoA | cytosol | 6.2.1.2, 6.2.1.3 | PRDB01000002_1_336 | -
fatty-acid--CoA ligase (octadecynoate) | ATP + CoA + octadecynoate -> PPi + AMP + Octadecynoyl-CoA | cytosol | 6.2.1.2, 6.2.1.3 | PRDB01000002_1_336 | -
acyl-coenzyme A ligase | ATP + CoA + ocdca -> PPi + H+ + AMP + strcoa | cytosol | 6.2.1.2, 6.2.1.3 | PRDB01000002_1_336 | -
acyl-coenzyme A ligase | ATP + CoA + ddca -> PPi + H+ + AMP + Lauroyl-CoA | cytosol | 6.2.1.2, 6.2.1.3 | PRDB01000002_1_336 | -
fatty-acid--CoA ligase (decanoate), peroxisomal | ATP + CoA + Decanoate -> PPi + H+ + AMP + Decanoyl-CoA | cytosol | 6.2.1.2, 6.2.1.3 | PRDB01000002_1_336 | -
fatty-acid--CoA ligase (Iso-C16:1) | ATP + CoA + Fatty acid (Iso-C16:1) <-> PPi + H+ + AMP + Iso-C16:1 CoA | cytosol | 6.2.1.2, 6.2.1.3 | PRDB01000002_1_336 | -
fatty-acid--CoA ligase (anteiso-C17:1) | ATP + CoA + Fatty acid (Anteiso-C17:1) <-> PPi + H+ + AMP + Anteiso-C17:1 CoA | cytosol | 6.2.1.2, 6.2.1.3 | PRDB01000002_1_336 | -
fatty-acid--CoA ligase (Iso-C17:1) | ATP + CoA + Fatty acid (Iso-C17:1) <-> PPi + H+ + AMP + Iso-C17:1 CoA | cytosol | 6.2.1.2, 6.2.1.3 | PRDB01000002_1_336 | -
fatty-acid--CoA ligase (Iso-C14:0) | ATP + CoA + fa1 -> PPi + AMP + Iso-C14:0 CoA | cytosol | 6.2.1.2, 6.2.1.3 | PRDB01000002_1_336 | -
fatty-acid--CoA ligase (anteiso-C15:0) | ATP + CoA + fa4 -> PPi + AMP + Anteiso-C15:0 CoA | cytosol | 6.2.1.2, 6.2.1.3 | PRDB01000002_1_336 | -
fatty-acid--CoA ligase (Iso-C15:0) | ATP + CoA + fa3 -> PPi + AMP + Iso-C15:0 CoA | cytosol | 6.2.1.2, 6.2.1.3 | PRDB01000002_1_336 | -
fatty-acid--CoA ligase (Iso-C16:0) | ATP + CoA + fa6 -> PPi + AMP + Iso-C16:0 CoA | cytosol | 6.2.1.2, 6.2.1.3 | PRDB01000002_1_336 | -
fatty-acid--CoA ligase (Iso-C17:0) | ATP + CoA + fa11 -> PPi + AMP + Iso-C17:0 CoA | cytosol | 6.2.1.2, 6.2.1.3 | PRDB01000002_1_336 | -
acyl coa transferase (c18:1(c9)) | ATP + CoA + Oleate -> PPi + H+ + AMP + cis-octadec-9-enoyl-coa | cytosol | 6.2.1.2, 6.2.1.3 | PRDB01000002_1_336 | -

Genes: PRDB01000002_1_336, PRDB01000001_1_455, PRDB01000007_1_10, PRDB01000009_1_36